A KEGG organism pathway
Organism: Streptomyces sp. PAMC 26508 (Prokaryotes > Bacteria > Actinomycetota > Streptomyces)
The steps and any description are KEGG's general ones. This genome's genes are matched to them by orthology.

Interactions and regulation (reference wiring, genes placed by orthology):
- F750_6823 [penP] inhibits beta-Lactam antibiotics.
- beta-Lactam antibiotics inhibits F750_4580 [mrcA], F750_2434 [mrdA] and ftsI.
- beta-Lactam antibiotics indirectly activates oppA group (oppA, dppB, oppB, oppC, oppD, oppF, F750_4630 [oppA]).
- beta-Lactam antibiotics activates F750_0839 [blaR1].
- oppA group indirectly activates F750_2569 [nagZ]/F750_4767 [nagZ].

Genes:
- F750_2569: beta-hexosaminidase [K01207; EC 3.2.1.52]
- F750_4767: beta-hexosaminidase [K01207; EC 3.2.1.52]
- F750_4630: dipeptide-binding ABC transporter [K15580]
- oppA (F750_4635): oligopeptide ABC transporter periplasmic oligopeptide-binding protein OppA [K15580]
- dppB (F750_4631): dipeptide transport system permease protein DppB [K15581]
- oppB (F750_4636): oligopeptide transport system permease protein OppB [K15581]
- oppC (F750_4632): oligopeptide transport system permease protein OppC [K15582]
- oppC (F750_4637): oligopeptide transport system permease protein OppC [K15582]
- oppD (F750_4633): oligopeptide transport ATP-binding protein OppD [K15583]
- oppD (F750_4638): oligopeptide transport ATP-binding protein OppD [K15583]
- oppF (F750_4634): oligopeptide transport ATP-binding protein OppF [K10823]
- oppF (F750_4639): oligopeptide transport ATP-binding protein OppF [K10823]
- F750_0839: peptidase M48 [K02172]
- F750_6823: beta-lactamase class [K17836; EC 3.5.2.6]
- F750_4580: multimodular transpeptidase-transglycosylase [K05366; EC 2.4.99.28, 3.4.16.4]
- F750_2434: cell division protein FtsI [K05515; EC 3.4.16.4]
- ftsI (F750_1951): cell division protein FtsI [K03587; EC 3.4.16.4]

This pathway is beta-Lactam resistance - Streptomyces sp. PAMC 26508.
KEGG pathway strp01501
Class: Human Diseases > Drug resistance: antimicrobial

The beta-lactam antibiotics are the most widely used group of antibiotics, which exert their effect by interfering with the structural crosslinking of peptidoglycans in bacterial cell walls. Over the past decades, a rapid increase in the number of beta-lactam-resistant clinical isolates is observed. Bacterial resistance to beta-lactam antibiotics can be achieved by any of the following strategies: producing inactivating enzymes called beta-lactamases, altering the beta-lactam targets of penicillin-binding proteins (PBPs), reducing transport of beta-lactams into the periplasmic space via changes in porins, and using the mechanisms for exclusion of beta-lactams by way of efflux pumps. Resistance may result from intrinsic properties of organisms, through gene mutations, and through plasmid- and transposon-specified genes.
